Cardiolipin Biosynthesis CL(a-13:0/17:0/a-17:0/18:0) (SMP0224307)

Organism: Homo sapiens
Category: Metabolite Pathway / Metabolic

Description
Cardiolipin (CL) is an important component of the inner mitochondrial membrane where it constitutes about 20% of the total lipid composition. It is essential for the optimal function of numerous enzymes that are involved in mitochondrial energy metabolism (Wikipedia). Cardiolipin biosynthesis occurs mainly in the mitochondria, but there also exists an alternative synthesis route for CDP-diacylglycerol that takes place in the endoplasmic reticulum. This second route may supplement this pathway. All membrane-localized enzymes are coloured dark green in the image. First, dihydroxyacetone phosphate (or glycerone phosphate) from glycolysis is used by the cytosolic enzyme glycerol-3-phosphate dehydrogenase [NAD(+)] to synthesize sn-glycerol 3-phosphate. Second, the mitochondrial outer membrane enzyme glycerol-3-phosphate acyltransferase esterifies an acyl-group to the sn-1 position of sn-glycerol 3-phosphate to form 1-acyl-sn-glycerol 3-phosphate (lysophosphatidic acid or LPA). Third, the enzyme 1-acyl-sn-glycerol-3-phosphate acyltransferase converts LPA into phosphatidic acid (PA or 1,2-diacyl-sn-glycerol 3-phosphate) by esterifying an acyl-group to the sn-2 position of the glycerol backbone. PA is then transferred to the inner mitochondrial membrane to continue cardiolipin synthesis. Fourth, magnesium-dependent phosphatidate cytidylyltransferase catalyzes the conversion of PA into CDP-diacylglycerol. Fifth, CDP-diacylglycerol--glycerol-3-phosphate 3-phosphatidyltransferase synthesizes phosphatidylglycerophosphate (PGP). Sixth, phosphatidylglycerophosphatase and protein-tyrosine phosphatase dephosphorylates PGP to form phosphatidylglycerol (PG). Last, cardiolipin synthase catalyzes the synthesis of cardiolipin by transferring a phosphatidyl group from a second CDP-diacylglycerol to PG. It requires a divalent metal cation cofactor.

References
PMID 16678169, PMID 21173190, PMID 22409430, PMID 16460752, PMID 24549054, PMID 7772607, PMID 14702039, PMID 17974005